One subsystem of SRR9205756.asm1 (Gibbons-Lab/2021_microbiome_course_data), a genome-scale metabolic model of an organism or community that the file does not name: 5 reactions and 4 genes.
The model file names no subsystems; reactions are grouped by the subsystem or pathway that their identifiers have in BiGG, VMH, KEGG or MetaCyc, so a group may be only a fragment of its pathway.

reaction | equation | compartment | EC | gene rule | PMID
Galactose-6-phosphate isomerase | D-Galactose 6-phosphate ⇌ D-Tagatose 6-phosphate | cytosol | - | - | -
CT6PT | CTP + D-Tagatose 6-phosphate → CDP + H+ + D-Tagatose 1,6-biphosphate | cytosol | - | k141_33_127 | -
UT6PT | D-Tagatose 6-phosphate + UTP → H+ + D-Tagatose 1,6-biphosphate + UDP | cytosol | - | k141_33_127 | -
Aldose 1-epimerase (galactose) | Beta D-Galactose → D-Galactose | cytosol | 5.1.3.3 | k141_4_26 or k141_66_71 | -
Raffinose galactohydrolase | H2O + Raffinose → D-Galactose + Sucrose | cytosol | 3.2.1.22 | k141_56_147 | -

Genes: k141_33_127, k141_4_26, k141_66_71, k141_56_147

Subsystem: Galactose metabolism